Ascorbate and aldarate metabolism in an organism or community that the file does not name
Subsystem of complete metabolite info (LewisLabUCSD/celegans_reconciliation), a genome-scale metabolic model of an organism or community that the file does not name. It holds 3 reactions and 4 genes.

reaction | equation | compartment | EC | gene rule | PMID
myo-Inositol:oxygen oxidoreductase | O2 [extracellular space] + myo-Inositol [cytosol] -> H+ [mitochondrion] + H2O [cytosol] + D-Glucuronate [extracellular space] | several | - | C54E4.5 | -
uronolactonase | H+ [mitochondrion] + D-Glucuronate [extracellular space] <-> H2O [cytosol] + D-glucurono-6,3-lactone [nucleus] | several | - | unknown gene | -
D-Glucuronolactone:NAD+ oxidoreductase | 2 H2O [cytosol] + NAD+ [cytosol] + D-glucurono-6,3-lactone [nucleus] <-> 3 H+ [mitochondrion] + NADH [extracellular space] + D-Glucarate [cytosol] | several | - | (alh-2 or alh-4) or alh-12 | -